One subsystem of Burkholderia cepacia R1808 (ModelSEED/ProjectNotebooks), a genome-scale metabolic model of Burkholderia cepacia: 3 reactions and 4 genes.
The model file names no subsystems; reactions are grouped by the subsystem or pathway that their identifiers have in BiGG, VMH, KEGG or MetaCyc, so a group may be only a fragment of its pathway.

1. FMNH2-dependent monooxygenase (methanesulfonate), EC 1.14.14.34
   flavin_mononucleotide reduced_C17H22N4O9P + O2 + methanesulfonate => H2O + Sulfite + FMN + Formaldehyde  (cytosol)
   Genes: peg_3900 or peg_4769

2. hydrogen-sulfide:NADP+ oxidoreductase, EC 1.8.1.2, 1.8.2.2
   Sulfite + 3 NADPH + 4 H+ => 3 H2O + 3 NADP + H2S  (cytosol)
   Genes: peg_4304

3. adenosine 3',5'-bisphosphate,sulfite:oxidized-thioredoxin oxidoreductase, EC 1.8.4.8
   3-phosphoadenylylsulfate + trdrd => Sulfite + trdox + Adenosine 3-5-bisphosphate  (cytosol)
   Genes: peg_4302

Genes: peg_3900, peg_4769, peg_4302, peg_4304

Subsystem: Sulfur metabolism